One subsystem of Gut microbiome atlas model msp_0626, a genome-scale metabolic model of Citrobacter portucalensis (metagenomic species pangenome msp_0626): 10 reactions.
The model file names no subsystems; reactions are grouped by the subsystem or pathway that their identifiers have in BiGG, VMH, KEGG or MetaCyc, so a group may be only a fragment of its pathway.

- ATP + Toxopyrimidine -> ADP + 4-Amino-5-phosphomethyl-2-methylpyrimidine in the cytosol. ATP:4-amino-5-hydroxymethyl-2-methylpyrimidine 5-phosphotransferase (EC 2.7.1.49), no gene assigned.
- ATP + 4-Amino-5-phosphomethyl-2-methylpyrimidine <-> ADP + 4-Amino-2-methyl-5-diphosphomethylpyrimidine in the cytosol. ATP:4-amino-2-methyl-5-phosphomethylpyrimidine phosphotransferase (EC 2.7.4.7), no gene assigned.
- H+ + 4-Methyl-5--2-phosphoethyl-thiazole + 4-Amino-2-methyl-5-diphosphomethylpyrimidine <-> PPi + Thiamine phosphate in the cytosol. 2-Methyl-4-amino-5-hydroxymethylpyrimidine-diphosphate:4-methyl-5- (EC 2.5.1.3), no gene assigned.
- H2O + Thiamine phosphate -> Phosphate + H+ + Thiamin in the cytosol. thiamin phosphatase, extracellular (EC 3.1.3.-, 3.1.3.2), no gene assigned.
- ATP + Thiamin -> AMP + TPP in the cytosol. ATP:thiamin pyrophosphotransferase (EC 2.7.6.2), no gene assigned.
- H2O + TPP -> Phosphate + H+ + Thiamine phosphate in the cytosol. Thiamin diphosphate phosphohydrolase (EC 3.6.1.15), no gene assigned.
- ATP + TPP <-> ADP + Thiamin triphosphate in the cytosol. ATP:thiamin pyrophosphotransferase (EC 2.7.4.15, 2.7.6.2), no gene assigned.
- ATP + 4-Methyl-5--2-hydroxyethyl-thiazole -> ADP + 4-Methyl-5--2-phosphoethyl-thiazole in the cytosol. ATP:4-methyl-5-(2-hydroxyethyl)-thiazole 2-phosphotransferase (EC 2.7.1.50), no gene assigned.
- Pyruvate + H+ + Glyceraldehyde3-phosphate -> CO2 + 1-deoxy-D-xylulose5-phosphate in the cytosol. 1-Deoxy-D-xylulose-5-phosphate pyruvate-lyase (carboxylating) (EC 2.2.1.7), no gene assigned.
- L-Cysteine + C15811 <-> L-Alanine + C15812 in the cytosol. L-cysteine:[ThiI] sulfurtransferase (EC 2.8.1.7), no gene assigned.

Subsystem: Thiamine metabolism